Lactobacillus plantarum strain FlyG20.1.4 (Tjmoutinho/Lactobacillus): One carbon pool by folate
Organism: Lactiplantibacillus plantarum
11 reactions and 8 genes.
The model file names no subsystems; reactions are grouped by the subsystem or pathway that their identifiers have in BiGG, VMH, KEGG or MetaCyc, so a group may be only a fragment of its pathway.

- NADP + 5-Methyltetrahydrofolate ⇌ NADPH + H+ + 5-10-Methylenetetrahydrofolate in the cytosol. 5-methyltetrahydrofolate:NADP+ oxidoreductase (EC 1.5.1.20), encoded by 1590_._608_._peg_._543.
- NADP + 5-10-Methylenetetrahydrofolate ⇌ NADPH + 5-10-Methenyltetrahydrofolate in the cytosol. 5,10-methylenetetrahydrofolate:NADP+ oxidoreductase (EC 1.5.1.5), encoded by 1590_._608_._peg_._440 and 1590_._608_._peg_._440.
- H2O + 5-10-Methenyltetrahydrofolate ⇌ H+ + 10-Formyltetrahydrofolate in the cytosol. 5,10-Methenyltetrahydrofolate 5-hydrolase(decyclizing) (EC 3.5.4.9), encoded by 1590_._608_._peg_._271 or (1590_._608_._peg_._440 and 1590_._608_._peg_._440).
- ATP + Formate + Tetrahydrofolate ⇌ ADP + Phosphate + 10-Formyltetrahydrofolate in the cytosol. Formate:tetrahydrofolate ligase (ADP-forming) (EC 6.3.4.3), encoded by 1590_._608_._peg_._271.
- 2 H+ + Tetrahydrofolate + N-Formyl-GAR ⇌ H2O + 5-10-Methenyltetrahydrofolate + GAR in the cytosol. rxn03005 (EC 2.1.2.2), encoded by 1590_._608_._peg_._3121 or 1590_._608_._peg_._3122.
- H2O + 5-10-Methenyltetrahydrofolate ⇌ H+ + 5-Formyltetrahydrofolate in the cytosol. S-Aminomethyldihydrolipoylprotein:(6S)-tetrahydrofolate aminomethyltransferase (ammonia-forming) (EC 2.1.2.10), encoded by 1590_._608_._peg_._3121 or 1590_._608_._peg_._3122.
- L-Glutamate + 5-Formyltetrahydrofolate ⇌ H+ + Tetrahydrofolate + N-Formyl-L-glutamate in the cytosol. 5-Formyltetrahydrofolate:L-glutamate N-formiminotransferase (EC 2.1.2.5), encoded by 1590_._608_._peg_._424.
- NADP + Tetrahydrofolate ⇌ NADPH + H+ + Dihydrofolate in the cytosol. 5,6,7,8-Tetrahydrofolate:NADP+ oxidoreductase (EC 1.5.1.3), encoded by 1590_._608_._peg_._192.
- NADP + Dihydrofolate ⇌ NADPH + H+ + Folate in the cytosol. Dihydrofolate:NADP+ oxidoreductase (EC 1.5.1.3), encoded by 1590_._608_._peg_._192.
- ATP + 5-Formyltetrahydrofolate → ADP + Phosphate + 5-10-Methenyltetrahydrofolate in the cytosol. 5-Formyltetrahydrofolate cyclo-ligase (ADP-forming) (EC 6.3.3.2), encoded by 1590_._608_._peg_._470.
- NAD + 5-Methyltetrahydrofolate ⇌ NADH + H+ + 5-10-Methylenetetrahydrofolate in the cytosol. 5-methyltetrahydrofolate:NAD+ oxidoreductase (EC 1.5.1.20), encoded by 1590_._608_._peg_._543.

Genes: 1590_._608_._peg_._543, 1590_._608_._peg_._440, 1590_._608_._peg_._424, 1590_._608_._peg_._271, 1590_._608_._peg_._470, 1590_._608_._peg_._3121, 1590_._608_._peg_._3122, 1590_._608_._peg_._192